A KEGG organism pathway
Organism: Enterobacteriaceae bacterium ENNIH2 (Prokaryotes > Bacteria > Enterobacteria > unclassified Enterobacteriaceae)
Projected from a reference pathway through KEGG orthologs, so not all of it need apply to this organism.
Only part of this genome's gene assignments is listed here.

[Genes]
  C2U52_18605: exodeoxyribonuclease I [K01141; EC 3.1.11.1]
  C2U52_08805: NAD-dependent DNA ligase LigB [K01972; EC 6.5.1.2]
  ligA (C2U52_16345): NAD-dependent DNA ligase LigA [K01972; EC 6.5.1.2]
  C2U52_02485: DNA polymerase III subunit alpha [K02337; EC 2.7.7.7]
  C2U52_08305: DNA polymerase III subunit beta [K02338; EC 2.7.7.7]
  C2U52_04345: DNA polymerase III subunit chi [K02339; EC 2.7.7.7]
  C2U52_28935: DNA polymerase III subunit delta [K02340; EC 2.7.7.7]
  holB (C2U52_19985): DNA polymerase III subunit delta' [K02341; EC 2.7.7.7]
  C2U52_00445: 3'-5' exonuclease [K02342; EC 2.7.7.7]
  C2U52_02315: DNA polymerase III subunit epsilon [K02342; EC 2.7.7.7]
  C2U52_30420: DNA polymerase III subunit gamma/tau [K02343; EC 2.7.7.7]
  C2U52_03615: DNA polymerase III subunit psi [K02344; EC 2.7.7.7]
  C2U52_26065: DNA polymerase III subunit theta [K02345; EC 2.7.7.7]
  C2U52_05745: single-stranded DNA-binding protein [K03111]
  mutS (C2U52_14475): DNA mismatch repair protein MutS [K03555]
  C2U52_15975: exodeoxyribonuclease VII large subunit [K03601; EC 3.1.11.6]
  C2U52_30775: exodeoxyribonuclease VII small subunit [K03602; EC 3.1.11.6]
  C2U52_01220: ATP-dependent helicase [K03657; EC 5.6.2.4]
  C2U52_07075: DNA helicase II [K03657; EC 5.6.2.4]
  C2U52_00110: DNA adenine methylase [K06223; EC 2.1.1.72]
  C2U52_10275: adenine-specific DNA-methyltransferase [K06223; EC 2.1.1.72]
  C2U52_26070: exodeoxyribonuclease X [K10857; EC 3.1.11.-]

Name of this pathway: Mismatch repair - Enterobacteriaceae bacterium ENNIH2
KEGG pathway ebc03430
Class: Genetic Information Processing > Replication and repair
